Cardiolipin Biosynthesis CL(16:0/18:0/i-20:0/25:0) (SMP0206128)

Organism: Homo sapiens
Category: Metabolite Pathway / Metabolic

Summary
Cardiolipin (CL) is an important component of the inner mitochondrial membrane where it constitutes about 20% of the total lipid composition. It is essential for the optimal function of numerous enzymes that are involved in mitochondrial energy metabolism (Wikipedia). Cardiolipin biosynthesis occurs mainly in the mitochondria, but there also exists an alternative synthesis route for CDP-diacylglycerol that takes place in the endoplasmic reticulum. This second route may supplement this pathway. All membrane-localized enzymes are coloured dark green in the image. First, dihydroxyacetone phosphate (or glycerone phosphate) from glycolysis is used by the cytosolic enzyme glycerol-3-phosphate dehydrogenase [NAD(+)] to synthesize sn-glycerol 3-phosphate. Second, the mitochondrial outer membrane enzyme glycerol-3-phosphate acyltransferase esterifies an acyl-group to the sn-1 position of sn-glycerol 3-phosphate to form 1-acyl-sn-glycerol 3-phosphate (lysophosphatidic acid or LPA). Third, the enzyme 1-acyl-sn-glycerol-3-phosphate acyltransferase converts LPA into phosphatidic acid (PA or 1,2-diacyl-sn-glycerol 3-phosphate) by esterifying an acyl-group to the sn-2 position of the glycerol backbone. PA is then transferred to the inner mitochondrial membrane to continue cardiolipin synthesis. Fourth, magnesium-dependent phosphatidate cytidylyltransferase catalyzes the conversion of PA into CDP-diacylglycerol. Fifth, CDP-diacylglycerol--glycerol-3-phosphate 3-phosphatidyltransferase synthesizes phosphatidylglycerophosphate (PGP). Sixth, phosphatidylglycerophosphatase and protein-tyrosine phosphatase dephosphorylates PGP to form phosphatidylglycerol (PG). Last, cardiolipin synthase catalyzes the synthesis of cardiolipin by transferring a phosphatidyl group from a second CDP-diacylglycerol to PG. It requires a divalent metal cation cofactor.

References
PMID 16678169, PMID 21173190, PMID 22409430, PMID 18238778, PMID 16460752, PMID 24549054, PMID 7772607, PMID 14702039, PMID 17974005